One subsystem of modelKMX_Humantransferin (edkerk/pcSecYeastSpecies), a genome-scale metabolic model of an organism or community that the file does not name: 21470 reactions and 269 genes (part 85 of 97).
The model file names no subsystems; reactions are grouped by the subsystem or pathway that their identifiers have in BiGG, VMH, KEGG or MetaCyc, so a group may be only a fragment of its pathway.

17910. antiport: H+ vs uracil [e]<=>[c]
   H+ [cytoplasm] + uracil [extracellular] -> uracil [cytoplasm] + H+ [extracellular]
   Genes: KLMA_60558

17911. antiport: H+ vs uracil [e]<=>[c]
   uracil [cytoplasm] + H+ [extracellular] -> H+ [cytoplasm] + uracil [extracellular]
   Genes: KLMA_20151

17912. antiport: H+ vs uracil [e]<=>[c]
   H+ [cytoplasm] + uracil [extracellular] -> uracil [cytoplasm] + H+ [extracellular]
   Genes: KLMA_70001

17913. antiport: H+ vs uracil [e]<=>[c]
   uracil [cytoplasm] + H+ [extracellular] -> H+ [cytoplasm] + uracil [extracellular]
   Genes: KLMA_80174

17914. antiport: H+ vs uracil [e]<=>[c]
   H+ [cytoplasm] + uracil [extracellular] -> uracil [cytoplasm] + H+ [extracellular]
   Genes: KLMA_50233

17915. antiport: H+ vs uracil [e]<=>[c]
   uracil [cytoplasm] + H+ [extracellular] -> H+ [cytoplasm] + uracil [extracellular]
   Genes: KLMA_40084

17916. antiport: H+ vs uracil [e]<=>[c]
   H+ [cytoplasm] + uracil [extracellular] -> uracil [cytoplasm] + H+ [extracellular]
   Genes: KLMA_30276

17917. antiport: H+ vs uracil [e]<=>[c]
   uracil [cytoplasm] + H+ [extracellular] -> H+ [cytoplasm] + uracil [extracellular]
   Genes: KLMA_50139

17918. antiport: H+ vs uracil [e]<=>[c]
   H+ [cytoplasm] + uracil [extracellular] -> uracil [cytoplasm] + H+ [extracellular]
   Genes: KLMA_40096

17919. antiport: H+ vs uracil [e]<=>[c]
   uracil [cytoplasm] + H+ [extracellular] -> H+ [cytoplasm] + uracil [extracellular]
   Genes: KLMA_10519

17920. antiport: H+ vs uracil [e]<=>[c]
   H+ [cytoplasm] + uracil [extracellular] -> uracil [cytoplasm] + H+ [extracellular]
   Genes: KLMA_20544

17921. antiport: H+ vs uracil [e]<=>[c]
   uracil [cytoplasm] + H+ [extracellular] -> H+ [cytoplasm] + uracil [extracellular]
   Genes: KLMA_10008

17922. antiport: H+ vs uracil [e]<=>[c]
   H+ [cytoplasm] + uracil [extracellular] -> uracil [cytoplasm] + H+ [extracellular]
   Genes: KLMA_20151

17923. antiport: H+ vs uracil [e]<=>[c]
   uracil [cytoplasm] + H+ [extracellular] -> H+ [cytoplasm] + uracil [extracellular]
   Genes: KLMA_10010

17924. antiport: H+ vs uracil [e]<=>[c]
   H+ [cytoplasm] + uracil [extracellular] -> uracil [cytoplasm] + H+ [extracellular]
   Genes: KLMA_80174

17925. antiport: H+ vs uracil [e]<=>[c]
   uracil [cytoplasm] + H+ [extracellular] -> H+ [cytoplasm] + uracil [extracellular]
   Genes: KLMA_40087

17926. antiport: H+ vs uracil [e]<=>[c]
   H+ [cytoplasm] + uracil [extracellular] -> uracil [cytoplasm] + H+ [extracellular]
   Genes: KLMA_40084

17927. antiport: H+ vs uracil [e]<=>[c]
   uracil [cytoplasm] + H+ [extracellular] -> H+ [cytoplasm] + uracil [extracellular]
   Genes: KLMA_10789

17928. antiport: H+ vs uracil [e]<=>[c]
   H+ [cytoplasm] + uracil [extracellular] -> uracil [cytoplasm] + H+ [extracellular]
   Genes: KLMA_50139

17929. antiport: H+ vs uracil [e]<=>[c]
   uracil [cytoplasm] + H+ [extracellular] -> H+ [cytoplasm] + uracil [extracellular]
   Genes: KLMA_40627

17930. antiport: H+ vs uracil [e]<=>[c]
   H+ [cytoplasm] + uracil [extracellular] -> uracil [cytoplasm] + H+ [extracellular]
   Genes: KLMA_10519

17931. antiport: H+ vs uracil [e]<=>[c]
   uracil [cytoplasm] + H+ [extracellular] -> H+ [cytoplasm] + uracil [extracellular]
   Genes: KLMA_80071

17932. antiport: H+ vs uracil [e]<=>[c]
   H+ [cytoplasm] + uracil [extracellular] -> uracil [cytoplasm] + H+ [extracellular]
   Genes: KLMA_10008

17933. antiport: H+ vs uracil [e]<=>[c]
   uracil [cytoplasm] + H+ [extracellular] -> H+ [cytoplasm] + uracil [extracellular]
   Genes: KLMA_10009

17934. antiport: H+ vs uracil [e]<=>[c]
   H+ [cytoplasm] + uracil [extracellular] -> uracil [cytoplasm] + H+ [extracellular]
   Genes: KLMA_10010

17935. antiport: H+ vs uracil [e]<=>[c]
   H+ [cytoplasm] + uracil [extracellular] -> uracil [cytoplasm] + H+ [extracellular]
   Genes: KLMA_40087

17936. antiport: H+ vs uracil [e]<=>[c]
   H+ [cytoplasm] + uracil [extracellular] -> uracil [cytoplasm] + H+ [extracellular]
   Genes: KLMA_10789

17937. antiport: H+ vs uracil [e]<=>[c]
   H+ [cytoplasm] + uracil [extracellular] -> uracil [cytoplasm] + H+ [extracellular]
   Genes: KLMA_40627

17938. antiport: H+ vs uracil [e]<=>[c]
   H+ [cytoplasm] + uracil [extracellular] -> uracil [cytoplasm] + H+ [extracellular]
   Genes: KLMA_80071

17939. antiport: H+ vs uracil [e]<=>[c]
   H+ [cytoplasm] + uracil [extracellular] -> uracil [cytoplasm] + H+ [extracellular]
   Genes: KLMA_10009

17940. active diffusion: vitamin D2 [c]=>[e]
   ATP [cytoplasm] + H2O [cytoplasm] + vitamin D2 [cytoplasm] -> H+ [cytoplasm] + ADP [cytoplasm] + phosphate [cytoplasm] + vitamin D2 [extracellular]
   Genes: KLMA_20471

17941. active diffusion: vitamin D2 [e]=>[c]
   ATP [cytoplasm] + H2O [cytoplasm] + vitamin D2 [extracellular] -> H+ [cytoplasm] + ADP [cytoplasm] + phosphate [cytoplasm] + vitamin D2 [cytoplasm]
   Genes: KLMA_10655

17942. active diffusion: vitamin D2 [c]=>[e]
   ATP [cytoplasm] + H2O [cytoplasm] + vitamin D2 [cytoplasm] -> H+ [cytoplasm] + ADP [cytoplasm] + phosphate [cytoplasm] + vitamin D2 [extracellular]
   Genes: KLMA_10655

17943. active diffusion: vitamin D2 [e]=>[c]
   ATP [cytoplasm] + H2O [cytoplasm] + vitamin D2 [extracellular] -> H+ [cytoplasm] + ADP [cytoplasm] + phosphate [cytoplasm] + vitamin D2 [cytoplasm]
   Genes: KLMA_40244

17944. active diffusion: vitamin D2 [c]=>[e]
   ATP [cytoplasm] + H2O [cytoplasm] + vitamin D2 [cytoplasm] -> H+ [cytoplasm] + ADP [cytoplasm] + phosphate [cytoplasm] + vitamin D2 [extracellular]
   Genes: KLMA_40244

17945. active diffusion: vitamin D2 [e]=>[c]
   ATP [cytoplasm] + H2O [cytoplasm] + vitamin D2 [extracellular] -> H+ [cytoplasm] + ADP [cytoplasm] + phosphate [cytoplasm] + vitamin D2 [cytoplasm]
   Genes: KLMA_40245

17946. active diffusion: vitamin D2 [c]=>[e]
   ATP [cytoplasm] + H2O [cytoplasm] + vitamin D2 [cytoplasm] -> H+ [cytoplasm] + ADP [cytoplasm] + phosphate [cytoplasm] + vitamin D2 [extracellular]
   Genes: KLMA_40245

17947. active diffusion: vitamin D2 [e]=>[c]
   ATP [cytoplasm] + H2O [cytoplasm] + vitamin D2 [extracellular] -> H+ [cytoplasm] + ADP [cytoplasm] + phosphate [cytoplasm] + vitamin D2 [cytoplasm]
   Genes: KLMA_10653

17948. active diffusion: vitamin D2 [c]=>[e]
   ATP [cytoplasm] + H2O [cytoplasm] + vitamin D2 [cytoplasm] -> H+ [cytoplasm] + ADP [cytoplasm] + phosphate [cytoplasm] + vitamin D2 [extracellular]
   Genes: KLMA_10653

17949. antiport: H+ vs vitamin D2 [e]<=>[c]
   H+ [cytoplasm] + vitamin D2 [extracellular] -> H+ [extracellular] + vitamin D2 [cytoplasm]
   Genes: KLMA_30001

17950. antiport: H+ vs vitamin D2 [e]<=>[c]
   H+ [extracellular] + vitamin D2 [cytoplasm] -> H+ [cytoplasm] + vitamin D2 [extracellular]
   Genes: KLMA_30001

17951. antiport: H+ vs vitamin D2 [e]<=>[c]
   H+ [cytoplasm] + vitamin D2 [extracellular] -> H+ [extracellular] + vitamin D2 [cytoplasm]
   Genes: KLMA_50001

17952. antiport: H+ vs vitamin D2 [e]<=>[c]
   H+ [extracellular] + vitamin D2 [cytoplasm] -> H+ [cytoplasm] + vitamin D2 [extracellular]
   Genes: KLMA_50001

17953. antiport: H+ vs vitamin D2 [e]<=>[c]
   H+ [cytoplasm] + vitamin D2 [extracellular] -> H+ [extracellular] + vitamin D2 [cytoplasm]
   Genes: KLMA_50327

17954. antiport: H+ vs vitamin D2 [e]<=>[c]
   H+ [extracellular] + vitamin D2 [cytoplasm] -> H+ [cytoplasm] + vitamin D2 [extracellular]
   Genes: KLMA_50327

17955. antiport: H+ vs vitamin D2 [e]<=>[c]
   H+ [cytoplasm] + vitamin D2 [extracellular] -> H+ [extracellular] + vitamin D2 [cytoplasm]
   Genes: KLMA_60558

17956. antiport: H+ vs vitamin D2 [e]<=>[c]
   H+ [extracellular] + vitamin D2 [cytoplasm] -> H+ [cytoplasm] + vitamin D2 [extracellular]
   Genes: KLMA_60558

17957. antiport: H+ vs vitamin D2 [e]<=>[c]
   H+ [cytoplasm] + vitamin D2 [extracellular] -> H+ [extracellular] + vitamin D2 [cytoplasm]
   Genes: KLMA_70001

17958. antiport: H+ vs vitamin D2 [e]<=>[c]
   H+ [extracellular] + vitamin D2 [cytoplasm] -> H+ [cytoplasm] + vitamin D2 [extracellular]
   Genes: KLMA_70001

17959. antiport: H+ vs vitamin D2 [e]<=>[c]
   H+ [cytoplasm] + vitamin D2 [extracellular] -> H+ [extracellular] + vitamin D2 [cytoplasm]
   Genes: KLMA_50233

17960. antiport: H+ vs vitamin D2 [e]<=>[c]
   H+ [extracellular] + vitamin D2 [cytoplasm] -> H+ [cytoplasm] + vitamin D2 [extracellular]
   Genes: KLMA_50233

17961. antiport: H+ vs vitamin D2 [e]<=>[c]
   H+ [cytoplasm] + vitamin D2 [extracellular] -> H+ [extracellular] + vitamin D2 [cytoplasm]
   Genes: KLMA_30276

17962. antiport: H+ vs vitamin D2 [e]<=>[c]
   H+ [extracellular] + vitamin D2 [cytoplasm] -> H+ [cytoplasm] + vitamin D2 [extracellular]
   Genes: KLMA_30276

17963. antiport: H+ vs vitamin D2 [e]<=>[c]
   H+ [cytoplasm] + vitamin D2 [extracellular] -> H+ [extracellular] + vitamin D2 [cytoplasm]
   Genes: KLMA_40096

17964. antiport: H+ vs vitamin D2 [e]<=>[c]
   H+ [extracellular] + vitamin D2 [cytoplasm] -> H+ [cytoplasm] + vitamin D2 [extracellular]
   Genes: KLMA_40096

17965. antiport: H+ vs vitamin D2 [e]<=>[c]
   H+ [cytoplasm] + vitamin D2 [extracellular] -> H+ [extracellular] + vitamin D2 [cytoplasm]
   Genes: KLMA_20544

17966. antiport: H+ vs vitamin D2 [e]<=>[c]
   H+ [extracellular] + vitamin D2 [cytoplasm] -> H+ [cytoplasm] + vitamin D2 [extracellular]
   Genes: KLMA_20544

17967. antiport: H+ vs vitamin D2 [e]<=>[c]
   H+ [cytoplasm] + vitamin D2 [extracellular] -> H+ [extracellular] + vitamin D2 [cytoplasm]
   Genes: KLMA_20151

17968. antiport: H+ vs vitamin D2 [e]<=>[c]
   H+ [extracellular] + vitamin D2 [cytoplasm] -> H+ [cytoplasm] + vitamin D2 [extracellular]
   Genes: KLMA_20151

17969. antiport: H+ vs vitamin D2 [e]<=>[c]
   H+ [cytoplasm] + vitamin D2 [extracellular] -> H+ [extracellular] + vitamin D2 [cytoplasm]
   Genes: KLMA_80174

17970. antiport: H+ vs vitamin D2 [e]<=>[c]
   H+ [extracellular] + vitamin D2 [cytoplasm] -> H+ [cytoplasm] + vitamin D2 [extracellular]
   Genes: KLMA_80174

17971. antiport: H+ vs vitamin D2 [e]<=>[c]
   H+ [cytoplasm] + vitamin D2 [extracellular] -> H+ [extracellular] + vitamin D2 [cytoplasm]
   Genes: KLMA_40084

17972. antiport: H+ vs vitamin D2 [e]<=>[c]
   H+ [extracellular] + vitamin D2 [cytoplasm] -> H+ [cytoplasm] + vitamin D2 [extracellular]
   Genes: KLMA_40084

17973. antiport: H+ vs vitamin D2 [e]<=>[c]
   H+ [cytoplasm] + vitamin D2 [extracellular] -> H+ [extracellular] + vitamin D2 [cytoplasm]
   Genes: KLMA_50139

17974. antiport: H+ vs vitamin D2 [e]<=>[c]
   H+ [extracellular] + vitamin D2 [cytoplasm] -> H+ [cytoplasm] + vitamin D2 [extracellular]
   Genes: KLMA_50139

17975. antiport: H+ vs vitamin D2 [e]<=>[c]
   H+ [cytoplasm] + vitamin D2 [extracellular] -> H+ [extracellular] + vitamin D2 [cytoplasm]
   Genes: KLMA_10519

17976. antiport: H+ vs vitamin D2 [e]<=>[c]
   H+ [extracellular] + vitamin D2 [cytoplasm] -> H+ [cytoplasm] + vitamin D2 [extracellular]
   Genes: KLMA_10519

17977. antiport: H+ vs vitamin D2 [e]<=>[c]
   H+ [cytoplasm] + vitamin D2 [extracellular] -> H+ [extracellular] + vitamin D2 [cytoplasm]
   Genes: KLMA_10008

17978. antiport: H+ vs vitamin D2 [e]<=>[c]
   H+ [extracellular] + vitamin D2 [cytoplasm] -> H+ [cytoplasm] + vitamin D2 [extracellular]
   Genes: KLMA_10008

17979. antiport: H+ vs vitamin D2 [e]<=>[c]
   H+ [cytoplasm] + vitamin D2 [extracellular] -> H+ [extracellular] + vitamin D2 [cytoplasm]
   Genes: KLMA_10010

17980. antiport: H+ vs vitamin D2 [e]<=>[c]
   H+ [extracellular] + vitamin D2 [cytoplasm] -> H+ [cytoplasm] + vitamin D2 [extracellular]
   Genes: KLMA_10010

17981. antiport: H+ vs vitamin D2 [e]<=>[c]
   H+ [cytoplasm] + vitamin D2 [extracellular] -> H+ [extracellular] + vitamin D2 [cytoplasm]
   Genes: KLMA_40087

17982. antiport: H+ vs vitamin D2 [e]<=>[c]
   H+ [extracellular] + vitamin D2 [cytoplasm] -> H+ [cytoplasm] + vitamin D2 [extracellular]
   Genes: KLMA_40087

17983. antiport: H+ vs vitamin D2 [e]<=>[c]
   H+ [cytoplasm] + vitamin D2 [extracellular] -> H+ [extracellular] + vitamin D2 [cytoplasm]
   Genes: KLMA_10789

17984. antiport: H+ vs vitamin D2 [e]<=>[c]
   H+ [extracellular] + vitamin D2 [cytoplasm] -> H+ [cytoplasm] + vitamin D2 [extracellular]
   Genes: KLMA_10789

17985. antiport: H+ vs vitamin D2 [e]<=>[c]
   H+ [cytoplasm] + vitamin D2 [extracellular] -> H+ [extracellular] + vitamin D2 [cytoplasm]
   Genes: KLMA_40627

17986. antiport: H+ vs vitamin D2 [e]<=>[c]
   H+ [extracellular] + vitamin D2 [cytoplasm] -> H+ [cytoplasm] + vitamin D2 [extracellular]
   Genes: KLMA_40627

17987. antiport: H+ vs vitamin D2 [e]<=>[c]
   H+ [cytoplasm] + vitamin D2 [extracellular] -> H+ [extracellular] + vitamin D2 [cytoplasm]
   Genes: KLMA_80071

17988. antiport: H+ vs vitamin D2 [e]<=>[c]
   H+ [extracellular] + vitamin D2 [cytoplasm] -> H+ [cytoplasm] + vitamin D2 [extracellular]
   Genes: KLMA_80071

17989. antiport: H+ vs vitamin D2 [e]<=>[c]
   H+ [cytoplasm] + vitamin D2 [extracellular] -> H+ [extracellular] + vitamin D2 [cytoplasm]
   Genes: KLMA_10009

17990. antiport: H+ vs vitamin D2 [e]<=>[c]
   H+ [extracellular] + vitamin D2 [cytoplasm] -> H+ [cytoplasm] + vitamin D2 [extracellular]
   Genes: KLMA_10009

17991. active diffusion: zymosterol [c]=>[e]
   ATP [cytoplasm] + H2O [cytoplasm] + zymosterol [cytoplasm] -> H+ [cytoplasm] + ADP [cytoplasm] + phosphate [cytoplasm] + zymosterol [extracellular]
   Genes: KLMA_20644

17992. active diffusion: zymosterol [e]=>[c]
   ATP [cytoplasm] + H2O [cytoplasm] + zymosterol [extracellular] -> H+ [cytoplasm] + ADP [cytoplasm] + phosphate [cytoplasm] + zymosterol [cytoplasm]
   Genes: KLMA_10655

17993. active diffusion: zymosterol [c]=>[e]
   ATP [cytoplasm] + H2O [cytoplasm] + zymosterol [cytoplasm] -> H+ [cytoplasm] + ADP [cytoplasm] + phosphate [cytoplasm] + zymosterol [extracellular]
   Genes: KLMA_50118

17994. active diffusion: zymosterol [e]=>[c]
   ATP [cytoplasm] + H2O [cytoplasm] + zymosterol [extracellular] -> H+ [cytoplasm] + ADP [cytoplasm] + phosphate [cytoplasm] + zymosterol [cytoplasm]
   Genes: KLMA_40244

17995. active diffusion: zymosterol [c]=>[e]
   ATP [cytoplasm] + H2O [cytoplasm] + zymosterol [cytoplasm] -> H+ [cytoplasm] + ADP [cytoplasm] + phosphate [cytoplasm] + zymosterol [extracellular]
   Genes: KLMA_70191

17996. active diffusion: zymosterol [e]=>[c]
   ATP [cytoplasm] + H2O [cytoplasm] + zymosterol [extracellular] -> H+ [cytoplasm] + ADP [cytoplasm] + phosphate [cytoplasm] + zymosterol [cytoplasm]
   Genes: KLMA_40245

17997. active diffusion: zymosterol [c]=>[e]
   ATP [cytoplasm] + H2O [cytoplasm] + zymosterol [cytoplasm] -> H+ [cytoplasm] + ADP [cytoplasm] + phosphate [cytoplasm] + zymosterol [extracellular]
   Genes: KLMA_10710

17998. active diffusion: zymosterol [e]=>[c]
   ATP [cytoplasm] + H2O [cytoplasm] + zymosterol [extracellular] -> H+ [cytoplasm] + ADP [cytoplasm] + phosphate [cytoplasm] + zymosterol [cytoplasm]
   Genes: KLMA_10653

17999. active diffusion: zymosterol [c]=>[e]
   ATP [cytoplasm] + H2O [cytoplasm] + zymosterol [cytoplasm] -> H+ [cytoplasm] + ADP [cytoplasm] + phosphate [cytoplasm] + zymosterol [extracellular]
   Genes: KLMA_50290

18000. diffusion: zymosterol [e]<=>[c]
   zymosterol [extracellular] -> zymosterol [cytoplasm]
   Genes: KLMA_50573

18001. diffusion: zymosterol [e]<=>[c]
   zymosterol [cytoplasm] -> zymosterol [extracellular]
   Genes: KLMA_50573

18002. symport: (R)-pantothenate, H+ [e]=>[c]
   H+ [extracellular] + (R)-pantothenate [extracellular] -> H+ [cytoplasm] + (R)-pantothenate [cytoplasm]
   Genes: KLMA_10475

18003. symport: (R)-pantothenate, H+ [e]=>[c]
   H+ [cytoplasm] + (R)-pantothenate [cytoplasm] -> H+ [extracellular] + (R)-pantothenate [extracellular]
   Genes: KLMA_10475

18004. symport: (R)-pantothenate, H+ [e]=>[c]
   H+ [extracellular] + (R)-pantothenate [extracellular] -> H+ [cytoplasm] + (R)-pantothenate [cytoplasm]
   Genes: KLMA_50278

18005. symport: (R)-pantothenate, H+ [e]=>[c]
   H+ [cytoplasm] + (R)-pantothenate [cytoplasm] -> H+ [extracellular] + (R)-pantothenate [extracellular]
   Genes: KLMA_50278

18006. symport: (R)-pantothenate, H+ [e]=>[c]
   H+ [extracellular] + (R)-pantothenate [extracellular] -> H+ [cytoplasm] + (R)-pantothenate [cytoplasm]
   Genes: KLMA_10831

18007. symport: (R)-pantothenate, H+ [e]=>[c]
   H+ [cytoplasm] + (R)-pantothenate [cytoplasm] -> H+ [extracellular] + (R)-pantothenate [extracellular]
   Genes: KLMA_10831

18008. symport: (R)-pantothenate, H+ [e]=>[c]
   H+ [extracellular] + (R)-pantothenate [extracellular] -> H+ [cytoplasm] + (R)-pantothenate [cytoplasm]
   Genes: KLMA_40019

18009. symport: (R)-pantothenate, H+ [e]=>[c]
   H+ [cytoplasm] + (R)-pantothenate [cytoplasm] -> H+ [extracellular] + (R)-pantothenate [extracellular]
   Genes: KLMA_40019

18010. symport: (R)-pantothenate, H+ [e]=>[c]
   H+ [extracellular] + (R)-pantothenate [extracellular] -> H+ [cytoplasm] + (R)-pantothenate [cytoplasm]
   Genes: KLMA_10635

18011. symport: (R)-pantothenate, H+ [e]=>[c]
   H+ [cytoplasm] + (R)-pantothenate [cytoplasm] -> H+ [extracellular] + (R)-pantothenate [extracellular]
   Genes: KLMA_10635

18012. symport: (R)-pantothenate, H+ [e]=>[c]
   H+ [extracellular] + (R)-pantothenate [extracellular] -> H+ [cytoplasm] + (R)-pantothenate [cytoplasm]
   Genes: KLMA_60414

18013. symport: (R)-pantothenate, H+ [e]=>[c]
   H+ [cytoplasm] + (R)-pantothenate [cytoplasm] -> H+ [extracellular] + (R)-pantothenate [extracellular]
   Genes: KLMA_60414

18014. symport: (R)-pantothenate, H+ [e]=>[c]
   H+ [extracellular] + (R)-pantothenate [extracellular] -> H+ [cytoplasm] + (R)-pantothenate [cytoplasm]
   Genes: KLMA_10370

18015. symport: (R)-pantothenate, H+ [e]=>[c]
   H+ [cytoplasm] + (R)-pantothenate [cytoplasm] -> H+ [extracellular] + (R)-pantothenate [extracellular]
   Genes: KLMA_10370

18016. symport: (R)-pantothenate, H+ [e]=>[c]
   H+ [extracellular] + (R)-pantothenate [extracellular] -> H+ [cytoplasm] + (R)-pantothenate [cytoplasm]
   Genes: KLMA_20826

18017. symport: (R)-pantothenate, H+ [e]=>[c]
   H+ [cytoplasm] + (R)-pantothenate [cytoplasm] -> H+ [extracellular] + (R)-pantothenate [extracellular]
   Genes: KLMA_20826

18018. symport: (R)-pantothenate, H+ [e]=>[c]
   H+ [extracellular] + (R)-pantothenate [extracellular] -> H+ [cytoplasm] + (R)-pantothenate [cytoplasm]
   Genes: KLMA_20284

18019. symport: (R)-pantothenate, H+ [e]=>[c]
   H+ [cytoplasm] + (R)-pantothenate [cytoplasm] -> H+ [extracellular] + (R)-pantothenate [extracellular]
   Genes: KLMA_20284

18020. symport: (R)-pantothenate, H+ [e]=>[c]
   H+ [extracellular] + (R)-pantothenate [extracellular] -> H+ [cytoplasm] + (R)-pantothenate [cytoplasm]
   Genes: KLMA_40006

18021. symport: (R)-pantothenate, H+ [e]=>[c]
   H+ [cytoplasm] + (R)-pantothenate [cytoplasm] -> H+ [extracellular] + (R)-pantothenate [extracellular]
   Genes: KLMA_40006

18022. symport: (R)-pantothenate, H+ [e]=>[c]
   H+ [extracellular] + (R)-pantothenate [extracellular] -> H+ [cytoplasm] + (R)-pantothenate [cytoplasm]
   Genes: KLMA_50121

18023. symport: (R)-pantothenate, H+ [e]=>[c]
   H+ [cytoplasm] + (R)-pantothenate [cytoplasm] -> H+ [extracellular] + (R)-pantothenate [extracellular]
   Genes: KLMA_50121

18024. symport: (R)-pantothenate, H+ [e]=>[c]
   H+ [extracellular] + (R)-pantothenate [extracellular] -> H+ [cytoplasm] + (R)-pantothenate [cytoplasm]
   Genes: KLMA_50332

18025. symport: (R)-pantothenate, H+ [e]=>[c]
   H+ [cytoplasm] + (R)-pantothenate [cytoplasm] -> H+ [extracellular] + (R)-pantothenate [extracellular]
   Genes: KLMA_50332

18026. symport: (R)-pantothenate, H+ [e]=>[c]
   H+ [extracellular] + (R)-pantothenate [extracellular] -> H+ [cytoplasm] + (R)-pantothenate [cytoplasm]
   Genes: KLMA_80074

18027. symport: (R)-pantothenate, H+ [e]=>[c]
   H+ [cytoplasm] + (R)-pantothenate [cytoplasm] -> H+ [extracellular] + (R)-pantothenate [extracellular]
   Genes: KLMA_80074

18028. symport: 2 H+, urea [e]<=>[c]
   2 H+ [extracellular] + urea [extracellular] -> 2 H+ [cytoplasm] + urea [cytoplasm]
   Genes: KLMA_30305

18029. symport: 2 H+, urea [e]<=>[c]
   2 H+ [cytoplasm] + urea [cytoplasm] -> 2 H+ [extracellular] + urea [extracellular]
   Genes: KLMA_30305

18030. symport: 2 H+, urea [e]<=>[c]
   2 H+ [extracellular] + urea [extracellular] -> 2 H+ [cytoplasm] + urea [cytoplasm]
   Genes: KLMA_40009

18031. symport: 2 H+, urea [e]<=>[c]
   2 H+ [cytoplasm] + urea [cytoplasm] -> 2 H+ [extracellular] + urea [extracellular]
   Genes: KLMA_40009

18032. symport: 8-amino-7-oxononanoate, H+[e]<=>[c]
   H+ [extracellular] + 8-amino-7-oxononanoate [extracellular] -> H+ [cytoplasm] + 8-amino-7-oxononanoate [cytoplasm]
   Genes: KLMA_20833

18033. symport: 8-amino-7-oxononanoate, H+[e]<=>[c]
   H+ [cytoplasm] + 8-amino-7-oxononanoate [cytoplasm] -> H+ [extracellular] + 8-amino-7-oxononanoate [extracellular]
   Genes: KLMA_20833

18034. symport: 8-amino-7-oxononanoate, H+[e]<=>[c]
   H+ [extracellular] + 8-amino-7-oxononanoate [extracellular] -> H+ [cytoplasm] + 8-amino-7-oxononanoate [cytoplasm]
   Genes: KLMA_50637

18035. symport: 8-amino-7-oxononanoate, H+[e]<=>[c]
   H+ [cytoplasm] + 8-amino-7-oxononanoate [cytoplasm] -> H+ [extracellular] + 8-amino-7-oxononanoate [extracellular]
   Genes: KLMA_50637

18036. symport: 8-amino-7-oxononanoate, H+[e]<=>[c]
   H+ [extracellular] + 8-amino-7-oxononanoate [extracellular] -> H+ [cytoplasm] + 8-amino-7-oxononanoate [cytoplasm]
   Genes: KLMA_10106

18037. symport: 8-amino-7-oxononanoate, H+[e]<=>[c]
   H+ [cytoplasm] + 8-amino-7-oxononanoate [cytoplasm] -> H+ [extracellular] + 8-amino-7-oxononanoate [extracellular]
   Genes: KLMA_10106

18038. symport: 8-amino-7-oxononanoate, H+[e]<=>[c]
   H+ [extracellular] + 8-amino-7-oxononanoate [extracellular] -> H+ [cytoplasm] + 8-amino-7-oxononanoate [cytoplasm]
   Genes: KLMA_60074

18039. symport: 8-amino-7-oxononanoate, H+[e]<=>[c]
   H+ [cytoplasm] + 8-amino-7-oxononanoate [cytoplasm] -> H+ [extracellular] + 8-amino-7-oxononanoate [extracellular]
   Genes: KLMA_60074

18040. symport: 8-amino-7-oxononanoate, H+[e]<=>[c]
   H+ [extracellular] + 8-amino-7-oxononanoate [extracellular] -> H+ [cytoplasm] + 8-amino-7-oxononanoate [cytoplasm]
   Genes: KLMA_10394

18041. symport: 8-amino-7-oxononanoate, H+[e]<=>[c]
   H+ [cytoplasm] + 8-amino-7-oxononanoate [cytoplasm] -> H+ [extracellular] + 8-amino-7-oxononanoate [extracellular]
   Genes: KLMA_10394

18042. symport: 8-amino-7-oxononanoate, H+[e]<=>[c]
   H+ [extracellular] + 8-amino-7-oxononanoate [extracellular] -> H+ [cytoplasm] + 8-amino-7-oxononanoate [cytoplasm]
   Genes: KLMA_10071

18043. symport: 8-amino-7-oxononanoate, H+[e]<=>[c]
   H+ [cytoplasm] + 8-amino-7-oxononanoate [cytoplasm] -> H+ [extracellular] + 8-amino-7-oxononanoate [extracellular]
   Genes: KLMA_10071

18044. symport: 8-amino-7-oxononanoate, H+[e]<=>[c]
   H+ [extracellular] + 8-amino-7-oxononanoate [extracellular] -> H+ [cytoplasm] + 8-amino-7-oxononanoate [cytoplasm]
   Genes: KLMA_80054

18045. symport: 8-amino-7-oxononanoate, H+[e]<=>[c]
   H+ [cytoplasm] + 8-amino-7-oxononanoate [cytoplasm] -> H+ [extracellular] + 8-amino-7-oxononanoate [extracellular]
   Genes: KLMA_80054

18046. symport: 8-amino-7-oxononanoate, H+[e]<=>[c]
   H+ [extracellular] + 8-amino-7-oxononanoate [extracellular] -> H+ [cytoplasm] + 8-amino-7-oxononanoate [cytoplasm]
   Genes: KLMA_30509

18047. symport: 8-amino-7-oxononanoate, H+[e]<=>[c]
   H+ [cytoplasm] + 8-amino-7-oxononanoate [cytoplasm] -> H+ [extracellular] + 8-amino-7-oxononanoate [extracellular]
   Genes: KLMA_30509

18048. symport: 8-amino-7-oxononanoate, H+[e]<=>[c]
   H+ [extracellular] + 8-amino-7-oxononanoate [extracellular] -> H+ [cytoplasm] + 8-amino-7-oxononanoate [cytoplasm]
   Genes: KLMA_10107

18049. symport: 8-amino-7-oxononanoate, H+[e]<=>[c]
   H+ [cytoplasm] + 8-amino-7-oxononanoate [cytoplasm] -> H+ [extracellular] + 8-amino-7-oxononanoate [extracellular]
   Genes: KLMA_10107

18050. symport: 8-amino-7-oxononanoate, H+[e]<=>[c]
   H+ [extracellular] + 8-amino-7-oxononanoate [extracellular] -> H+ [cytoplasm] + 8-amino-7-oxononanoate [cytoplasm]
   Genes: KLMA_30073

18051. symport: 8-amino-7-oxononanoate, H+[e]<=>[c]
   H+ [cytoplasm] + 8-amino-7-oxononanoate [cytoplasm] -> H+ [extracellular] + 8-amino-7-oxononanoate [extracellular]
   Genes: KLMA_30073

18052. symport: 8-amino-7-oxononanoate, H+[e]<=>[c]
   H+ [extracellular] + 8-amino-7-oxononanoate [extracellular] -> H+ [cytoplasm] + 8-amino-7-oxononanoate [cytoplasm]
   Genes: KLMA_50040

18053. symport: 8-amino-7-oxononanoate, H+[e]<=>[c]
   H+ [cytoplasm] + 8-amino-7-oxononanoate [cytoplasm] -> H+ [extracellular] + 8-amino-7-oxononanoate [extracellular]
   Genes: KLMA_50040

18054. symport: 8-amino-7-oxononanoate, H+[e]<=>[c]
   H+ [extracellular] + 8-amino-7-oxononanoate [extracellular] -> H+ [cytoplasm] + 8-amino-7-oxononanoate [cytoplasm]
   Genes: KLMA_30017

18055. symport: 8-amino-7-oxononanoate, H+[e]<=>[c]
   H+ [cytoplasm] + 8-amino-7-oxononanoate [cytoplasm] -> H+ [extracellular] + 8-amino-7-oxononanoate [extracellular]
   Genes: KLMA_30017

18056. symport: 8-amino-7-oxononanoate, H+[e]<=>[c]
   H+ [extracellular] + 8-amino-7-oxononanoate [extracellular] -> H+ [cytoplasm] + 8-amino-7-oxononanoate [cytoplasm]
   Genes: KLMA_60221

18057. symport: 8-amino-7-oxononanoate, H+[e]<=>[c]
   H+ [cytoplasm] + 8-amino-7-oxononanoate [cytoplasm] -> H+ [extracellular] + 8-amino-7-oxononanoate [extracellular]
   Genes: KLMA_60221

18058. symport: 8-amino-7-oxononanoate, H+[e]<=>[c]
   H+ [extracellular] + 8-amino-7-oxononanoate [extracellular] -> H+ [cytoplasm] + 8-amino-7-oxononanoate [cytoplasm]
   Genes: KLMA_50232

18059. symport: 8-amino-7-oxononanoate, H+[e]<=>[c]
   H+ [cytoplasm] + 8-amino-7-oxononanoate [cytoplasm] -> H+ [extracellular] + 8-amino-7-oxononanoate [extracellular]
   Genes: KLMA_50232

18060. symport: 8-amino-7-oxononanoate, H+[e]<=>[c]
   H+ [extracellular] + 8-amino-7-oxononanoate [extracellular] -> H+ [cytoplasm] + 8-amino-7-oxononanoate [cytoplasm]
   Genes: KLMA_30352

18061. symport: 8-amino-7-oxononanoate, H+[e]<=>[c]
   H+ [cytoplasm] + 8-amino-7-oxononanoate [cytoplasm] -> H+ [extracellular] + 8-amino-7-oxononanoate [extracellular]
   Genes: KLMA_30352

18062. symport: 8-amino-7-oxononanoate, H+[e]<=>[c]
   H+ [extracellular] + 8-amino-7-oxononanoate [extracellular] -> H+ [cytoplasm] + 8-amino-7-oxononanoate [cytoplasm]
   Genes: KLMA_50507

18063. symport: 8-amino-7-oxononanoate, H+[e]<=>[c]
   H+ [cytoplasm] + 8-amino-7-oxononanoate [cytoplasm] -> H+ [extracellular] + 8-amino-7-oxononanoate [extracellular]
   Genes: KLMA_50507

18064. symport: 8-amino-7-oxononanoate, H+[e]<=>[c]
   H+ [extracellular] + 8-amino-7-oxononanoate [extracellular] -> H+ [cytoplasm] + 8-amino-7-oxononanoate [cytoplasm]
   Genes: KLMA_10532

18065. symport: 8-amino-7-oxononanoate, H+[e]<=>[c]
   H+ [cytoplasm] + 8-amino-7-oxononanoate [cytoplasm] -> H+ [extracellular] + 8-amino-7-oxononanoate [extracellular]
   Genes: KLMA_10532

18066. symport: 8-amino-7-oxononanoate, H+[e]<=>[c]
   H+ [extracellular] + 8-amino-7-oxononanoate [extracellular] -> H+ [cytoplasm] + 8-amino-7-oxononanoate [cytoplasm]
   Genes: KLMA_10386

18067. symport: 8-amino-7-oxononanoate, H+[e]<=>[c]
   H+ [cytoplasm] + 8-amino-7-oxononanoate [cytoplasm] -> H+ [extracellular] + 8-amino-7-oxononanoate [extracellular]
   Genes: KLMA_10386

18068. symport: 8-amino-7-oxononanoate, H+[e]<=>[c]
   H+ [extracellular] + 8-amino-7-oxononanoate [extracellular] -> H+ [cytoplasm] + 8-amino-7-oxononanoate [cytoplasm]
   Genes: KLMA_70384

18069. symport: 8-amino-7-oxononanoate, H+[e]<=>[c]
   H+ [cytoplasm] + 8-amino-7-oxononanoate [cytoplasm] -> H+ [extracellular] + 8-amino-7-oxononanoate [extracellular]
   Genes: KLMA_70384

18070. symport: 8-amino-7-oxononanoate, H+[e]<=>[c]
   H+ [extracellular] + 8-amino-7-oxononanoate [extracellular] -> H+ [cytoplasm] + 8-amino-7-oxononanoate [cytoplasm]
   Genes: KLMA_80006

18071. symport: 8-amino-7-oxononanoate, H+[e]<=>[c]
   H+ [cytoplasm] + 8-amino-7-oxononanoate [cytoplasm] -> H+ [extracellular] + 8-amino-7-oxononanoate [extracellular]
   Genes: KLMA_80006

18072. symport: 8-amino-7-oxononanoate, H+[e]<=>[c]
   H+ [extracellular] + 8-amino-7-oxononanoate [extracellular] -> H+ [cytoplasm] + 8-amino-7-oxononanoate [cytoplasm]
   Genes: KLMA_80007

18073. symport: 8-amino-7-oxononanoate, H+[e]<=>[c]
   H+ [cytoplasm] + 8-amino-7-oxononanoate [cytoplasm] -> H+ [extracellular] + 8-amino-7-oxononanoate [extracellular]
   Genes: KLMA_80007

18074. symport: 8-amino-7-oxononanoate, H+[e]<=>[c]
   H+ [extracellular] + 8-amino-7-oxononanoate [extracellular] -> H+ [cytoplasm] + 8-amino-7-oxononanoate [cytoplasm]
   Genes: KLMA_70214

18075. symport: 8-amino-7-oxononanoate, H+[e]<=>[c]
   H+ [cytoplasm] + 8-amino-7-oxononanoate [cytoplasm] -> H+ [extracellular] + 8-amino-7-oxononanoate [extracellular]
   Genes: KLMA_70214

18076. symport: 8-amino-7-oxononanoate, H+[e]<=>[c]
   H+ [extracellular] + 8-amino-7-oxononanoate [extracellular] -> H+ [cytoplasm] + 8-amino-7-oxononanoate [cytoplasm]
   Genes: KLMA_10102

18077. symport: 8-amino-7-oxononanoate, H+[e]<=>[c]
   H+ [cytoplasm] + 8-amino-7-oxononanoate [cytoplasm] -> H+ [extracellular] + 8-amino-7-oxononanoate [extracellular]
   Genes: KLMA_10102

18078. symport: 8-amino-7-oxononanoate, H+[e]<=>[c]
   H+ [extracellular] + 8-amino-7-oxononanoate [extracellular] -> H+ [cytoplasm] + 8-amino-7-oxononanoate [cytoplasm]
   Genes: KLMA_70424

18079. symport: 8-amino-7-oxononanoate, H+[e]<=>[c]
   H+ [cytoplasm] + 8-amino-7-oxononanoate [cytoplasm] -> H+ [extracellular] + 8-amino-7-oxononanoate [extracellular]
   Genes: KLMA_70424

18080. symport: 8-amino-7-oxononanoate, H+[e]<=>[c]
   H+ [extracellular] + 8-amino-7-oxononanoate [extracellular] -> H+ [cytoplasm] + 8-amino-7-oxononanoate [cytoplasm]
   Genes: KLMA_80233

18081. symport: 8-amino-7-oxononanoate, H+[e]<=>[c]
   H+ [cytoplasm] + 8-amino-7-oxononanoate [cytoplasm] -> H+ [extracellular] + 8-amino-7-oxononanoate [extracellular]
   Genes: KLMA_80233

18082. symport: 8-amino-7-oxononanoate, H+[e]<=>[c]
   H+ [extracellular] + 8-amino-7-oxononanoate [extracellular] -> H+ [cytoplasm] + 8-amino-7-oxononanoate [cytoplasm]
   Genes: KLMA_70152

18083. symport: 8-amino-7-oxononanoate, H+[e]<=>[c]
   H+ [cytoplasm] + 8-amino-7-oxononanoate [cytoplasm] -> H+ [extracellular] + 8-amino-7-oxononanoate [extracellular]
   Genes: KLMA_70152

18084. symport: 8-amino-7-oxononanoate, H+[e]<=>[c]
   H+ [extracellular] + 8-amino-7-oxononanoate [extracellular] -> H+ [cytoplasm] + 8-amino-7-oxononanoate [cytoplasm]
   Genes: KLMA_80122

18085. symport: 8-amino-7-oxononanoate, H+[e]<=>[c]
   H+ [cytoplasm] + 8-amino-7-oxononanoate [cytoplasm] -> H+ [extracellular] + 8-amino-7-oxononanoate [extracellular]
   Genes: KLMA_80122

18086. symport: 8-amino-7-oxononanoate, H+[e]<=>[c]
   H+ [extracellular] + 8-amino-7-oxononanoate [extracellular] -> H+ [cytoplasm] + 8-amino-7-oxononanoate [cytoplasm]
   Genes: KLMA_40123

18087. symport: 8-amino-7-oxononanoate, H+[e]<=>[c]
   H+ [cytoplasm] + 8-amino-7-oxononanoate [cytoplasm] -> H+ [extracellular] + 8-amino-7-oxononanoate [extracellular]
   Genes: KLMA_40123

18088. symport: 8-amino-7-oxononanoate, H+[e]<=>[c]
   H+ [extracellular] + 8-amino-7-oxononanoate [extracellular] -> H+ [cytoplasm] + 8-amino-7-oxononanoate [cytoplasm]
   Genes: KLMA_10005

18089. symport: 8-amino-7-oxononanoate, H+[e]<=>[c]
   H+ [cytoplasm] + 8-amino-7-oxononanoate [cytoplasm] -> H+ [extracellular] + 8-amino-7-oxononanoate [extracellular]
   Genes: KLMA_10005

18090. symport: alpha-D-glucose, H+ [e]<=>[c]
   alpha-D-glucose [extracellular] + H+ [extracellular] -> H+ [cytoplasm] + alpha-D-glucose [cytoplasm]
   Genes: KLMA_50362

18091. symport: alpha-D-glucose, H+ [e]<=>[c]
   H+ [cytoplasm] + alpha-D-glucose [cytoplasm] -> alpha-D-glucose [extracellular] + H+ [extracellular]
   Genes: KLMA_50362

18092. symport: alpha-D-glucose, H+ [e]<=>[c]
   alpha-D-glucose [extracellular] + H+ [extracellular] -> H+ [cytoplasm] + alpha-D-glucose [cytoplasm]
   Genes: KLMA_20402

18093. symport: alpha-D-glucose, H+ [e]<=>[c]
   H+ [cytoplasm] + alpha-D-glucose [cytoplasm] -> alpha-D-glucose [extracellular] + H+ [extracellular]
   Genes: KLMA_20402

18094. symport: alpha-D-glucose, H+ [e]<=>[c]
   alpha-D-glucose [extracellular] + H+ [extracellular] -> H+ [cytoplasm] + alpha-D-glucose [cytoplasm]
   Genes: KLMA_20580

18095. symport: alpha-D-glucose, H+ [e]<=>[c]
   H+ [cytoplasm] + alpha-D-glucose [cytoplasm] -> alpha-D-glucose [extracellular] + H+ [extracellular]
   Genes: KLMA_20580

18096. symport: alpha-D-glucose, H+ [e]<=>[c]
   alpha-D-glucose [extracellular] + H+ [extracellular] -> H+ [cytoplasm] + alpha-D-glucose [cytoplasm]
   Genes: KLMA_70050

18097. symport: alpha-D-glucose, H+ [e]<=>[c]
   H+ [cytoplasm] + alpha-D-glucose [cytoplasm] -> alpha-D-glucose [extracellular] + H+ [extracellular]
   Genes: KLMA_70050

18098. symport: alpha-D-glucose, H+ [e]<=>[c]
   alpha-D-glucose [extracellular] + H+ [extracellular] -> H+ [cytoplasm] + alpha-D-glucose [cytoplasm]
   Genes: KLMA_20830

18099. symport: alpha-D-glucose, H+ [e]<=>[c]
   H+ [cytoplasm] + alpha-D-glucose [cytoplasm] -> alpha-D-glucose [extracellular] + H+ [extracellular]
   Genes: KLMA_20830

18100. symport: alpha-D-glucose, H+ [e]<=>[c]
   alpha-D-glucose [extracellular] + H+ [extracellular] -> H+ [cytoplasm] + alpha-D-glucose [cytoplasm]
   Genes: KLMA_30010

18101. symport: alpha-D-glucose, H+ [e]<=>[c]
   H+ [cytoplasm] + alpha-D-glucose [cytoplasm] -> alpha-D-glucose [extracellular] + H+ [extracellular]
   Genes: KLMA_30010

18102. symport: alpha-D-glucose, H+ [e]<=>[c]
   alpha-D-glucose [extracellular] + H+ [extracellular] -> H+ [cytoplasm] + alpha-D-glucose [cytoplasm]
   Genes: KLMA_30728

18103. symport: alpha-D-glucose, H+ [e]<=>[c]
   H+ [cytoplasm] + alpha-D-glucose [cytoplasm] -> alpha-D-glucose [extracellular] + H+ [extracellular]
   Genes: KLMA_30728

18104. symport: alpha-D-glucose, H+ [e]<=>[c]
   alpha-D-glucose [extracellular] + H+ [extracellular] -> H+ [cytoplasm] + alpha-D-glucose [cytoplasm]
   Genes: KLMA_80005

18105. symport: alpha-D-glucose, H+ [e]<=>[c]
   H+ [cytoplasm] + alpha-D-glucose [cytoplasm] -> alpha-D-glucose [extracellular] + H+ [extracellular]
   Genes: KLMA_80005

18106. symport: alpha-D-glucose, H+ [e]<=>[c]
   alpha-D-glucose [extracellular] + H+ [extracellular] -> H+ [cytoplasm] + alpha-D-glucose [cytoplasm]
   Genes: KLMA_20638

18107. symport: alpha-D-glucose, H+ [e]<=>[c]
   H+ [cytoplasm] + alpha-D-glucose [cytoplasm] -> alpha-D-glucose [extracellular] + H+ [extracellular]
   Genes: KLMA_20638

18108. symport: alpha-D-glucose, H+ [e]<=>[c]
   alpha-D-glucose [extracellular] + H+ [extracellular] -> H+ [cytoplasm] + alpha-D-glucose [cytoplasm]
   Genes: KLMA_50363

18109. symport: alpha-D-glucose, H+ [e]<=>[c]
   H+ [cytoplasm] + alpha-D-glucose [cytoplasm] -> alpha-D-glucose [extracellular] + H+ [extracellular]
   Genes: KLMA_50363

18110. symport: alpha-D-glucose, H+ [e]<=>[c]
   alpha-D-glucose [extracellular] + H+ [extracellular] -> H+ [cytoplasm] + alpha-D-glucose [cytoplasm]
   Genes: KLMA_10545

18111. symport: alpha-D-glucose, H+ [e]<=>[c]
   H+ [cytoplasm] + alpha-D-glucose [cytoplasm] -> alpha-D-glucose [extracellular] + H+ [extracellular]
   Genes: KLMA_10545

18112. symport: alpha-D-glucose, H+ [e]<=>[c]
   alpha-D-glucose [extracellular] + H+ [extracellular] -> H+ [cytoplasm] + alpha-D-glucose [cytoplasm]
   Genes: KLMA_50364

18113. symport: alpha-D-glucose, H+ [e]<=>[c]
   H+ [cytoplasm] + alpha-D-glucose [cytoplasm] -> alpha-D-glucose [extracellular] + H+ [extracellular]
   Genes: KLMA_50364

18114. symport: alpha-D-glucose, H+ [e]<=>[c]
   alpha-D-glucose [extracellular] + H+ [extracellular] -> H+ [cytoplasm] + alpha-D-glucose [cytoplasm]
   Genes: KLMA_60507

18115. symport: alpha-D-glucose, H+ [e]<=>[c]
   H+ [cytoplasm] + alpha-D-glucose [cytoplasm] -> alpha-D-glucose [extracellular] + H+ [extracellular]
   Genes: KLMA_60507

18116. symport: alpha-D-glucose, H+ [e]<=>[c]
   alpha-D-glucose [extracellular] + H+ [extracellular] -> H+ [cytoplasm] + alpha-D-glucose [cytoplasm]
   Genes: KLMA_30607

18117. symport: alpha-D-glucose, H+ [e]<=>[c]
   H+ [cytoplasm] + alpha-D-glucose [cytoplasm] -> alpha-D-glucose [extracellular] + H+ [extracellular]
   Genes: KLMA_30607

18118. symport: alpha-D-glucose, H+ [e]<=>[c]
   alpha-D-glucose [extracellular] + H+ [extracellular] -> H+ [cytoplasm] + alpha-D-glucose [cytoplasm]
   Genes: KLMA_60180

18119. symport: alpha-D-glucose, H+ [e]<=>[c]
   H+ [cytoplasm] + alpha-D-glucose [cytoplasm] -> alpha-D-glucose [extracellular] + H+ [extracellular]
   Genes: KLMA_60180

18120. symport: alpha-D-glucose, H+ [e]<=>[c]
   alpha-D-glucose [extracellular] + H+ [extracellular] -> H+ [cytoplasm] + alpha-D-glucose [cytoplasm]
   Genes: KLMA_70145

18121. symport: alpha-D-glucose, H+ [e]<=>[c]
   H+ [cytoplasm] + alpha-D-glucose [cytoplasm] -> alpha-D-glucose [extracellular] + H+ [extracellular]
   Genes: KLMA_70145

18122. symport: alpha-D-glucose, H+ [e]<=>[c]
   alpha-D-glucose [extracellular] + H+ [extracellular] -> H+ [cytoplasm] + alpha-D-glucose [cytoplasm]
   Genes: KLMA_80101

18123. symport: alpha-D-glucose, H+ [e]<=>[c]
   H+ [cytoplasm] + alpha-D-glucose [cytoplasm] -> alpha-D-glucose [extracellular] + H+ [extracellular]
   Genes: KLMA_80101

18124. symport: alpha-D-glucose, H+ [e]<=>[c]
   alpha-D-glucose [extracellular] + H+ [extracellular] -> H+ [cytoplasm] + alpha-D-glucose [cytoplasm]
   Genes: KLMA_10546

18125. symport: alpha-D-glucose, H+ [e]<=>[c]
   H+ [cytoplasm] + alpha-D-glucose [cytoplasm] -> alpha-D-glucose [extracellular] + H+ [extracellular]
   Genes: KLMA_10546

18126. symport: alpha-D-glucose, H+ [e]<=>[c]
   alpha-D-glucose [extracellular] + H+ [extracellular] -> H+ [cytoplasm] + alpha-D-glucose [cytoplasm]
   Genes: KLMA_10547

18127. symport: alpha-D-glucose, H+ [e]<=>[c]
   H+ [cytoplasm] + alpha-D-glucose [cytoplasm] -> alpha-D-glucose [extracellular] + H+ [extracellular]
   Genes: KLMA_10547

Subsystem: Transport